Chloroalkane and chloroalkene degradation in Pyramidobacter piscolens (metagenomic species pangenome msp_0409)
Subsystem of Gut microbiome atlas model msp_0409, a genome-scale metabolic model of Pyramidobacter piscolens (metagenomic species pangenome msp_0409). It holds 3 reactions.
The model file names no subsystems; reactions are grouped by the subsystem or pathway that their identifiers have in BiGG, VMH, KEGG or MetaCyc, so a group may be only a fragment of its pathway.

- H2O + ATP + H+ + Ethyne + Reducedferredoxin <-> ADP + Phosphate + Ethylene + Oxidizedferredoxin in the cytosol. rxn06926 (EC 1.18.6.1), no gene assigned.
- NAD + trans-3-Chloro-2-propene-1-ol <-> NADH + H+ + 3-Chloroallyl aldehyde in the cytosol. trans-3-Chloro-2-propene-1-ol:NAD+ oxidoreductase (EC 1.1.1.1), no gene assigned.
- NAD + cis-3-Chloro-2-propene-1-ol <-> NADH + H+ + cis-3-Chloroallyl aldehyde in the cytosol. cis-3-Chloro-2-propene-1-ol:NAD+ oxidoreductase (EC 1.1.1.1), no gene assigned.